AGORA2 Blautia gnavus ERR2221233: Terpenoid backbone biosynthesis
Organism: Blautia gnavus ERR2221233
14 reactions and 10 genes.

- Glyceraldehyde 3-phosphate + proton + Pyruvate -> Carbon dioxide + 1-deoxy-D-xylulose 5-phosphate in the cytosol. 1-deoxy-D-xylulose 5-phosphate synthase (EC 4.1.3.37), encoded by ERR2221233.contigs.RAST.CDS.570 or ERR2221233.contigs.RAST.CDS.460.
- 1-deoxy-D-xylulose 5-phosphate + proton + Nicotinamide adenine dinucleotide phosphate - reduced <-> 2-C-methyl-D-erythritol 4-phosphate + Nicotinamide adenine dinucleotide phosphate in the cytosol. 1-deoxy-D-xylulose reductoisomerase, reversible (EC 1.1.1.267), encoded by ERR2221233.contigs.RAST.CDS.1880.
- 2-C-methyl-D-erythritol 4-phosphate + CTP + proton -> 4-(cytidine 5-diphospho)-2-C-methyl-D-erythritol + Diphosphate in the cytosol. 2-C-methyl-D-erythritol 4-phosphate cytidylyltransferase (EC 2.7.7.60), encoded by ERR2221233.contigs.RAST.CDS.736.
- 4-(cytidine 5-diphospho)-2-C-methyl-D-erythritol + ATP -> 2-phospho-4-(cytidine 5-diphospho)-2-C-methyl-D-erythritol + ADP + proton in the cytosol. 4-(cytidine 5-diphospho)-2-C-methyl-D-erythritol kinase (EC 2.7.1.148), encoded by ERR2221233.contigs.RAST.CDS.2781.
- 2-phospho-4-(cytidine 5-diphospho)-2-C-methyl-D-erythritol -> 2-C-methyl-D-erythritol 2,4-cyclodiphosphate + CMP in the cytosol. 2-C-methyl-D-erythritol 2,4-cyclodiphosphate synthase (EC 4.6.1.12), encoded by ERR2221233.contigs.RAST.CDS.2239.
- 2-C-methyl-D-erythritol 2,4-cyclodiphosphate + Nicotinamide adenine dinucleotide - reduced -> 1-hydroxy-2-methyl-2-(E)-butenyl 4-diphosphate + Water + Nicotinamide adenine dinucleotide in the cytosol. 2C-methyl-D-erythritol 2,4 cyclodiphosphate dehydratase (EC 1.17.7.1), encoded by ERR2221233.contigs.RAST.CDS.1493.
- 1-hydroxy-2-methyl-2-(E)-butenyl 4-diphosphate + proton + Nicotinamide adenine dinucleotide - reduced -> Dimethylallyl diphosphate + Water + Nicotinamide adenine dinucleotide in the cytosol. 1-hydroxy-2-methyl-2-(E)-butenyl 4-diphosphate reductase (dmpp) (EC 1.17.1.2), encoded by ERR2221233.contigs.RAST.CDS.304 or ERR2221233.contigs.RAST.CDS.303.
- 1-hydroxy-2-methyl-2-(E)-butenyl 4-diphosphate + proton + Nicotinamide adenine dinucleotide phosphate - reduced <-> Dimethylallyl diphosphate + Water + Nicotinamide adenine dinucleotide phosphate in the cytosol. 4-hydroxy-3-methylbut-2-enyl diphosphate reductase (NADP), reversible (EC 1.17.1.2), encoded by ERR2221233.contigs.RAST.CDS.304 or ERR2221233.contigs.RAST.CDS.303.
- 1-hydroxy-2-methyl-2-(E)-butenyl 4-diphosphate + proton + Nicotinamide adenine dinucleotide - reduced -> Water + Isopentenyl diphosphate + Nicotinamide adenine dinucleotide in the cytosol. 1-hydroxy-2-methyl-2-(E)-butenyl 4-diphosphate reductase (ipdp) (EC 1.17.1.2), encoded by ERR2221233.contigs.RAST.CDS.304 or ERR2221233.contigs.RAST.CDS.303.
- 2-trans,6-trans,10-trans-geranylgeranyl diphosphate(3-) + Isopentenyl diphosphate -> all-trans-Pentaprenyl diphosphate + Diphosphate in the cytosol. geranylgeranyltranstransferase (EC 2.5.1.81), encoded by ERR2221233.contigs.RAST.CDS.2995.
- Isopentenyl diphosphate + all-trans-Pentaprenyl diphosphate -> all-trans-Hexaprenyl diphosphate + Diphosphate in the cytosol. trans-pentaprenyltranstransferase (EC 2.5.1.90), encoded by ERR2221233.contigs.RAST.CDS.2995.
- all-trans-Hexaprenyl diphosphate + Isopentenyl diphosphate -> all-trans-Heptaprenyl diphosphate + Diphosphate in the cytosol. trans-hexaprenyltranstransferase (EC 2.5.1.30), encoded by ERR2221233.contigs.RAST.CDS.2995 and unknown gene.
- all-trans-Heptaprenyl diphosphate + Isopentenyl diphosphate -> all-trans-Octaprenyl diphosphate + Diphosphate in the cytosol. all-trans-Heptaprenyltransferase (EC 2.5.1.90), no gene assigned.
- 1-hydroxy-2-methyl-2-(E)-butenyl 4-diphosphate + proton + Nicotinamide adenine dinucleotide phosphate - reduced -> Water + Isopentenyl diphosphate + Nicotinamide adenine dinucleotide phosphate in the cytosol. isopentenyl-diphosphateNAD(P)+ oxidoreductase (EC 1.17.1.2), encoded by ERR2221233.contigs.RAST.CDS.303 or ERR2221233.contigs.RAST.CDS.304.

Genes: ERR2221233.contigs.RAST.CDS.2781, ERR2221233.contigs.RAST.CDS.304, ERR2221233.contigs.RAST.CDS.303, ERR2221233.contigs.RAST.CDS.1880, ERR2221233.contigs.RAST.CDS.570, ERR2221233.contigs.RAST.CDS.460, ERR2221233.contigs.RAST.CDS.2995, ERR2221233.contigs.RAST.CDS.1493, ERR2221233.contigs.RAST.CDS.2239, ERR2221233.contigs.RAST.CDS.736